One subsystem of AGORA 1.03 Bifidobacterium longum NCC2705, a genome-scale metabolic model of Bifidobacterium longum NCC2705: 13 reactions and 12 genes.

1. ATP phosphoribosyltransferase, EC 2.4.2.17
   ATP + 5-Phospho-alpha-D-ribose 1-diphosphate => Diphosphate + 1-(5-Phosphoribosyl)-ATP  (cytosol)
   Genes: 206672.9.peg.450

2. phosphoribosyl-ATP pyrophosphatase, EC 3.6.1.31
   H2O + 1-(5-Phosphoribosyl)-ATP => H+ + Diphosphate + 1-(5-Phosphoribosyl)-AMP  (cytosol)
   Genes: 206672.9.peg.384 and 206672.9.peg.451

3. phosphoribosyl-AMP cyclohydrolase, EC 3.5.4.19
   H2O + 1-(5-Phosphoribosyl)-AMP => 1-(5-Phosphoribosyl)-5-[(5-phosphoribosylamino)methylideneamino]imidazole-4-carboxamide  (cytosol)
   Genes: 206672.9.peg.384 and 206672.9.peg.451

4. 1-(5-phosphoribosyl)-5-[(5-phosphoribosylamino)methylideneamino)imidazole-4-carboxamide isomerase, EC 5.3.1.16
   1-(5-Phosphoribosyl)-5-[(5-phosphoribosylamino)methylideneamino]imidazole-4-carboxamide <=> 5-[(5-phospho-1-deoxyribulos-1-ylamino)methylideneamino]-1-(5-phosphoribosyl)imidazole-4-carboxamide  (cytosol)
   Genes: 206672.9.peg.149

5. Imidazole-glycerol-3-phosphate synthase, EC 2.4.2.-, 4.1.3.-, 4.3.2.
   L-glutamine + 5-[(5-phospho-1-deoxyribulos-1-ylamino)methylideneamino]-1-(5-phosphoribosyl)imidazole-4-carboxamide => 5-Amino-1-(5-Phospho-D-ribosyl)imidazole-4-carboxamide + D-erythro-1-(Imidazol-4-yl)glycerol 3-phosphate + L-glutamate(1-) + H+  (cytosol)
   Genes: 206672.9.peg.1038 or 206672.9.peg.148 or 206672.9.peg.664

6. imidazoleglycerol-phosphate dehydratase, EC 4.2.1.19
   D-erythro-1-(Imidazol-4-yl)glycerol 3-phosphate => H2O + 3-(Imidazol-4-yl)-2-oxopropyl phosphate  (cytosol)
   Genes: 206672.9.peg.146

7. Histidinol-phosphate aminotransferase (EC 2.6.1.9)
   2-Oxoglutarate + L-Histidinol phosphate <=> L-glutamate(1-) + 3-(Imidazol-4-yl)-2-oxopropyl phosphate  (cytosol)
   Genes: 206672.9.peg.145

8. histidinol-phosphatase, EC 3.1.3.15
   H2O + L-Histidinol phosphate => L-Histidinol + phosphate  (cytosol)

9. histidinol dehydrogenase, EC 1.1.1.23
   H2O + L-Histidinol + 2 NAD+ => 3 H+ + L-histidine + 2 NADH  (cytosol)
   Genes: 206672.9.peg.144

10. Histidase
   L-histidine => Ammonium + Urocanate  (cytosol)
   Genes: 206672.9.peg.1534

11. L-histidinol:NAD+ oxidoreductase
   L-Histidinol + NAD+ <=> H+ + L-Histidinal + NADH  (cytosol)
   Genes: 206672.9.peg.144

12. L-histidinal:NAD+ oxidoreductase
   H2O + L-Histidinal + NAD+ => 2 H+ + L-histidine + NADH  (cytosol)
   Genes: 206672.9.peg.144

13. Imidazole Acetaldeyde Dehydrogenase, EC 1.2.1.3
   H2O + imidazole-4-acetaldehyde + NAD+ => 2 H+ + imidazol-4-ylacetate + NADH  (cytosol)
   Genes: 206672.9.peg.834

Subsystem: Histidine metabolism